Lysine metabolism in Escherichia coli P0298942 1
Subsystem of AGORA2 Escherichia coli P0298942 1, a genome-scale metabolic model of Escherichia coli P0298942 1, version 2.01. It holds 15 reactions and 12 genes.

1. 4-hydroxy-tetrahydrodipicolinate synthase
   L-Aspartate 4-semialdehyde + Pyruvate <-> 4-hydroxy-tetrahydrodipicolinate + H2O + H+  (cytosol)
   Genes: 1116141.3.2925.peg

2. 4-hydroxy-tetrahydrodipicolinate reductase
   4-hydroxy-tetrahydrodipicolinate + H+ + NADH <-> H2O + NAD+ + 2,3,4,5-Tetrahydrodipicolinate  (cytosol)
   Genes: 1116141.3.190.peg

3. tetrahydrodipicolinate succinylase, EC 2.3.1.117
   H2O + Succinyl-CoA + 2,3,4,5-Tetrahydrodipicolinate -> CoA + N-Succinyl-2-L-amino-6-oxoheptanedioate  (cytosol)
   Genes: 1116141.3.332.peg

4. succinyldiaminopimelate transaminase, EC 2.6.1.17
   2-Oxoglutarate + N-Succinyl-LL-2,6-diaminoheptanedioate <-> L-glutamate + N-Succinyl-2-L-amino-6-oxoheptanedioate  (cytosol)
   Genes: 1116141.3.3966_8.peg

5. 5-aminopentanoate:2-oxoglutarate aminotransferase, EC 2.6.1.48
   5-Aminopentanoate + 2-Oxoglutarate <-> L-glutamate + 5-Oxopentanoate  (cytosol)

6. glutarate-semialdehyde:NAD+ oxidoreductase, EC 1.2.1.20
   H2O + NAD+ + 5-Oxopentanoate <-> Glutarate + 2 H+ + NADH  (cytosol)

7. glutaryl-CoA synthetase, EC 6.2.1.6
   ATP + CoA + Glutarate -> ADP + glutaryl-CoA(5-) + phosphate  (cytosol)

8. N-acetyl-L,L-diaminopimelate deacetylase, EC 3.5.1.47
   H2O + N6-Acetyl-LL-2,6-diaminoheptanedioate <-> LL-2,6-Diaminoheptanedioate + Acetate  (cytosol)
   Genes: 1116141.3.4396_17.peg

9. diaminopimelate epimerase, EC 5.1.1.7
   LL-2,6-Diaminoheptanedioate <-> meso-2,6-Diaminoheptanedioate  (cytosol)
   Genes: ECP02989421_RS22005

10. diaminopimelate decarboxylase, EC 4.1.1.20
   meso-2,6-Diaminoheptanedioate + H+ -> CO2 + L-lysine  (cytosol)
   Genes: 1116141.3.2610_21.peg or 1116141.3.4414_22.peg

11. Lysine 2,3-aminomutase (EC 5.4.3.2)
   L-lysine <-> (3S)-3,6-Diaminohexanoate  (cytosol)
   Genes: ECP02989421_RS24180

12. lysine decarboxylase, EC 4.1.1.18
   H+ + L-lysine -> 1,5-Diaminopentane + CO2  (cytosol)
   Genes: ECP02989421_RS23965 or ECP02989421_RS01725

13. Cadaverine aminotranferase
   1,5-Diaminopentane + 2-Oxoglutarate -> L-glutamate + H2O + H+ + Piperideine  (cytosol)

14. Piperideine dehydrogenase, EC 1.5.1
   2 H2O + NAD+ + Piperideine -> 5-Aminopentanoate + H+ + NADH  (cytosol)

15. succinyl-diaminopimelate desuccinylase, EC 3.5.1.18
   H2O + N-Succinyl-LL-2,6-diaminoheptanedioate -> LL-2,6-Diaminoheptanedioate + Succinate  (cytosol)
   Genes: 1116141.3.2918.peg